Streptomycin biosynthesis in Pseudomonas aeruginosa PAO1
Subsystem of Pseudomonas_aeruginosa_PAO1_SEED_model (yw595/SEED), a genome-scale metabolic model of Pseudomonas aeruginosa PAO1. It holds 5 reactions and 5 genes.
The model file names no subsystems; reactions are grouped by the subsystem or pathway that their identifiers have in BiGG, VMH, KEGG or MetaCyc, so a group may be only a fragment of its pathway.

1. dTTP:alpha-D-glucose-1-phosphate thymidylyltransferase (rxn01675_2), EC 2.7.7.33
   Glucose-1-phosphate + TTP ⇌ PPi + dTDPglucose  (cytosol)
   Genes: rmlA

2. dTDPglucose 4,6-hydro-lyase (rxn01997_2), EC 4.2.1.46
   dTDPglucose → H2O + dTDP-4-oxo-6-deoxy-D-glucose  (cytosol)
   Genes: rmlB

3. dTDP-4-dehydro-6-deoxy-D-glucose 3,5-epimerase (rxn02000_2), EC 5.1.3.13
   dTDP-4-oxo-6-deoxy-D-glucose ⇌ dTDP-4-oxo-L-rhamnose  (cytosol)
   Genes: rmlC

4. dTDP-6-deoxy-L-mannose:NADP+ 4-oxidoreductase (rxn02003_2), EC 1.1.1.133
   NADP + dTDP-rhamnose ⇌ NADPH + H+ + dTDP-4-oxo-L-rhamnose  (cytosol)
   Genes: rmlD

5. ATP:D-glucose 6-phosphotransferase (rxn00216_2), EC 2.7.1.2
   ATP + D-Glucose ⇌ ADP + D-glucose-6-phosphate  (cytosol)
   Genes: glk

Genes: rmlA, glk, rmlC, rmlD, rmlB